One subsystem of Path2Models BMID000000142521, a genome-scale metabolic model of Corynebacterium glutamicum (strain ATCC 13032 / DSM 20300 / JCM 1318 / LMG 3730 / NCIMB 10025): 26 reactions and 31 genes.
The model assigns no subsystems; reactions are grouped by the KEGG pathway of their KEGG reaction, so a group may be only a fragment of its pathway. Arrows are two-way because the pipeline did not curate directions.

reaction | equation | compartment | EC | gene rule | PMID
oxalosuccinate carboxy-lyase (2-oxoglutarate-forming) | H(+) + oxalatosuccinate(3-) <-> CO(2) + 2-oxoglutarate | intracellular | 1.1.1.41, 1.1.1.42, 4.1.1.- | cg0766 or MetaCyc_GJDM_657_MONOMER | -
R00621 | 2 H(+) + 2-oxoglutarate + Thiamine diphosphate <-> CO(2) + 3-Carboxy-1-hydroxypropyl-ThPP | intracellular | 1.2.4.2 | cg1280 or cg0441 or cg0790 or cg2421 | -
R03316 | [Dihydrolipoyllysine-residue succinyltransferase] S-succinyldihydrolipoyllysine + Thiamine diphosphate <-> 3-Carboxy-1-hydroxypropyl-ThPP + Enzyme N6-(lipoyl)lysine | intracellular | 1.2.4.2 | cg1280 or cg0441 or cg0790 or cg2421 | -
R03270 | H(+) + [Dihydrolipoyllysine-residue acetyltransferase] S-acetyldihydrolipoyllysine + Thiamine diphosphate <-> 2-Hydroxyethyl-ThPP + Enzyme N6-(lipoyl)lysine | intracellular | 1.2.4.1 | cg2466 or cg0441 or cg0790 | -
pyruvate:thiamin diphosphate acetaldehydetransferase (decarboxylating) | H(+) + H(+) + pyruvate + Thiamine diphosphate <-> CO(2) + 2-Hydroxyethyl-ThPP | intracellular | 1.2.4.1, 2.2.1.6, 4.1.1.1 | cg2466 or cg1435 or cg1436 or cg0441 or cg0790 or MetaCyc_GJDM_2599_MONOMER or MetaCyc_GJDM_2223_MONOMER | -
GTP:oxaloacetate carboxy-lyase (adding GTP;phosphoenolpyruvate-forming) | H(+) + oxaloacetate + GTP <-> CO(2) + GDP(2-) + phosphoenolpyruvate | intracellular | 4.1.1.32 | cg3169 or cg1787 or MetaCyc_GJDM_2845_MONOMER | -
ITP:oxaloacetate carboxy-lyase (adding ITP; phosphoenolpyruvate-forming) | H(+) + CO(2) + phosphoenolpyruvate + IDP <-> ITP(3-) + oxaloacetate | intracellular | 4.1.1.32, 4.1.1.49 | cg3169 or cg1787 | -
Succinate:CoA ligase (IDP-forming) | H(+) + phosphate + IDP + succinyl-CoA(5-) <-> CoA + succinate(2-) + ITP(3-) | intracellular | 6.2.1.4 | cg2836 or cg2837 | -
Succinate:CoA ligase (ADP-forming) | ADP + phosphate + succinyl-CoA(5-) <-> CoA + succinate(2-) + ATP | intracellular | 6.2.1.4, 6.2.1.5 | cg2836 or cg2837 | -
Succinate:CoA ligase (GDP-forming) | H(+) + CoA + succinate(2-) + GTP <-> GDP(2-) + phosphate + succinyl-CoA(5-) | intracellular | 6.2.1.4 | cg2836 or cg2837 | -
succinyl-CoA:enzyme N6-(dihydrolipoyl)lysine S-succinyltransferase | dihydrolipoylprotein + succinyl-CoA(5-) <-> CoA + [Dihydrolipoyllysine-residue succinyltransferase] S-succinyldihydrolipoyllysine | intracellular | 2.3.1.61 | cg2421 or cg0441 or cg0790 or cg1280 | -
2-oxoglutarate:ferredoxin oxidoreductase (decarboxylating) | 2 H(+) + CO(2) + 2 reduced ferredoxin + succinyl-CoA(5-) <-> CoA + 2 oxidized ferredoxin + 2-oxoglutarate | intracellular | 1.2.7.3 | cg0441 or cg0790 or cg1280 or cg2421 | -
Isocitrate:NAD+ oxidoreductase (decarboxylating) | NAD(+) + isocitrate(3-) <-> NADH(2-) + CO(2) + 2-oxoglutarate | intracellular | 1.1.1.286, 1.1.1.41 | cg0766 | -
pyruvate:ferredoxin 2-oxidoreductase (CoA-acetylating) | H(+) + CO(2) + reduced ferredoxin + acetyl-CoA(4-) <-> CoA + oxidized ferredoxin + pyruvate | intracellular | 1.2.7.-, 1.2.7.1 | cg0441 or cg0790 or cg2466 | -
Pyruvate:carbon-dioxide ligase (ADP-forming) | pyruvate + ATP + bicarbonate <-> H(+) + oxaloacetate + ADP + phosphate | intracellular | 6.4.1.1 | cg0791 or MetaCyc_GJDM_682_MONOMER | -
acetyl-CoA:oxaloacetate C-acetyltransferase (thioester-hydrolysing) | H2O + acetyl-CoA(4-) + oxaloacetate <-> H(+) + CoA + citrate | intracellular | 2.3.3.1, 2.3.3.3, 4.1.3.7 | cg0798 or cg0949 or cg0985 or MetaCyc_GJDM_824_MONOMER | -
citrate hydro-lyase (cis-aconitate-forming) | H2O + cis-aconitate(3-) <-> citrate | intracellular | 4.2.1.3, 4.2.1.4 | cg1737 or MetaCyc_GJDM_1527_MONOMER | -
acetyl-CoA:oxaloacetate C-acetyltransferase [(pro-S)-carboxymethyl-forming, ADP-phosphorylating] | CoA + citrate + ATP <-> acetyl-CoA(4-) + oxaloacetate + ADP + phosphate | intracellular | 2.3.3.8, 4.1.3.6 | cg0798 or cg0949 or cg0985 | -
acetyl-CoA:enzyme N6-(dihydrolipoyl)lysine S-acetyltransferase | dihydrolipoylprotein + acetyl-CoA(4-) <-> CoA + [Dihydrolipoyllysine-residue acetyltransferase] S-acetyldihydrolipoyllysine | intracellular | 2.3.1.12 | cg0441 or cg0790 or cg2466 | -
(S)-malate:NAD+ oxidoreductase | H(+) + NADH(2-) + oxaloacetate <-> NAD(+) + (S)-malate | intracellular | 1.1.1.299, 1.1.1.37, 1.1.1.38 | cg2613 or MetaCyc_GJDM_2356_MONOMER | -
(S)-malate hydro-lyase (fumarate-forming) | H2O + fumarate(2-) <-> (S)-malate | intracellular | 4.2.1.2 | cg1145 or MetaCyc_GJDM_999_MONOMER | -
enzyme N6-(dihydrolipoyl)lysine:NAD+ oxidoreductase | H(+) + NADH(2-) + Enzyme N6-(lipoyl)lysine <-> dihydrolipoylprotein + NAD(+) | intracellular | 1.8.1.4 | cg0441 or cg0790 or cg1280 or cg2421 or cg2466 | -
ATP:oxaloacetate carboxy-lyase (transphosphorylating;phosphoenolpyruvate-forming) | CO(2) + ADP + phosphoenolpyruvate <-> ATP + oxaloacetate | intracellular | 4.1.1.49 | cg1787 or cg3169 | -
Succinate:ubiquinone oxidoreductase | succinate(2-) + Ubiquinone <-> Ubiquinol + fumarate(2-) | intracellular | 1.3.5.1 | cg0445 or cg0446 or cg0447 | -
Isocitrate:NADP+ oxidoreductase | H(+) + oxalatosuccinate(3-) + NADPH <-> NADP(+) + isocitrate(3-) | intracellular | 1.1.1.42 | cg0766 | -
isocitrate hydro-lyase (cis-aconitate-forming) | H2O + cis-aconitate(3-) <-> isocitrate(3-) | intracellular | 4.2.1.3 | cg1737 | -

Subsystem: Citrate cycle (TCA cycle)